Vitamin B6 metabolism in Neisseria weaveri
Subsystem of KBase model GCF_900086555.1, a genome-scale metabolic model of Neisseria weaveri. It holds 8 reactions and 6 genes.
The model file names no subsystems; reactions are grouped by the subsystem or pathway that their identifiers have in BiGG, VMH, KEGG or MetaCyc, so a group may be only a fragment of its pathway.

- 1-deoxy-D-xylulose5-phosphate + 3-Amino-2-oxopropyl phosphate -> 2 H2O + Phosphate + H+ + Pyridoxine phosphate in the cytosol. pyridoxine 5'-phosphate synthase (EC 2.6.99.2), encoded by A8Q77_RS00830. KEGG R05838.
- O2 + Pyridoxine phosphate -> Pyridoxal phosphate + H2O2 in the cytosol. Pyridoxine 5-phosphate:oxygen oxidoreductase (deaminating) (EC 1.4.3.5), encoded by A8Q77_RS02075. KEGG R00278.
- H2O + NAD + D-Erythrose4-phosphate -> NADH + 2 H+ + 4-Phosphoerythronate in the cytosol. D-erythrose 4-phosphate:NAD+ oxidoreductase (EC 1.2.1.72), encoded by A8Q77_RS05845. KEGG R01825.
- H2O + O2 + Pyridoxamine phosphate -> NH3 + Pyridoxal phosphate + H2O2 in the cytosol. Pyridoxamine-5'-phosphate:oxygen oxidoreductase (deaminating) (EC 1.4.3.5), encoded by A8Q77_RS02075. KEGG R00277.
- NAD + 4-(Phosphonooxy)-threonine <-> NADH + H+ + 2-Amino-3-oxo-4-phosphonooxybutyrate in the cytosol. NAD-dependent threonine 4-phosphate dehydrogenase (EC 1.1.1.262), encoded by A8Q77_RS09740. KEGG R05681.
- H2O + 4-(Phosphonooxy)-threonine -> Phosphate + 4-Hydroxy-L-threonine in the cytosol. O-Phospho-4-hydroxy-L-threonine phospho-lyase (adding water) (EC 4.2.3.1), encoded by A8Q77_RS02405. KEGG R05086.
- 2-Oxoglutarate + 4-(Phosphonooxy)-threonine <-> L-Glutamate + 2-Oxo-3-hydroxy-4-phosphobutanoate in the cytosol. O-Phospho-4-hydroxy-L-threonine:2-oxoglutarate aminotransferase (EC 2.6.1.52), encoded by A8Q77_RS06985. KEGG R05085.
- L-Glutamine + Glyceraldehyde3-phosphate + D-Ribulose5-phosphate -> 3 H2O + Phosphate + Pyridoxal phosphate + L-Glutamate + H+ in the cytosol. Pyridoxal 5-phosphate synthase, no gene assigned.

Genes: A8Q77_RS00830, A8Q77_RS05845, A8Q77_RS02075, A8Q77_RS09740, A8Q77_RS02405, A8Q77_RS06985